Pathway: alpha-Linolenic acid metabolism - Idiomarina sp. OT37-5b
KEGG pathway idt00592
Organism: Idiomarina sp. OT37-5b (Prokaryotes > Bacteria > other Gammaproteobacteria > Idiomarina)
Genes are placed on KEGG's reference pathway by orthology. The organism may not use every step.
Only part of this genome's gene assignments is listed here.
Class: Metabolism > Lipid metabolism

Reactions
* 3-Oxo-OPC8-CoA => OPC6-CoA. OPC6-CoA + Acetyl-CoA <=> CoA + 3-Oxo-OPC8-CoA (R07891, EC 2.3.1.16). Catalysed by acetyl-CoA acyltransferase: C5610_00050, C5610_03880.
* 3-Oxo-OPC6-CoA => OPC4-CoA. OPC4-CoA + Acetyl-CoA <=> CoA + 3-Oxo-OPC6-CoA (R07895, EC 2.3.1.16). Catalysed by acetyl-CoA acyltransferase: C5610_00050, C5610_03880.
* 3-Oxo-OPC4-CoA => (+)-7-Isojasmonic acid CoA. (+)-7-Isojasmonic acid CoA + Acetyl-CoA <=> CoA + 3-Oxo-OPC4-CoA (R07899, EC 2.3.1.16). Catalysed by acetyl-CoA acyltransferase: C5610_00050, C5610_03880.
* Phosphatidylcholine => (9Z,12Z,15Z)-Octadecatrienoic acid. Phosphatidylcholine + H2O <=> 1-Acyl-sn-glycero-3-phosphocholine + (9Z,12Z,15Z)-Octadecatrienoic acid (R07859, EC 3.1.1.4). Catalysed by phospholipase A1/A2: C5610_13000.
* Phosphatidylcholine => (9Z,12Z,15Z)-Octadecatrienoic acid. Phosphatidylcholine + H2O <=> 2-Acyl-sn-glycero-3-phosphocholine + (9Z,12Z,15Z)-Octadecatrienoic acid (R07860, EC 3.1.1.32). Catalysed by phospholipase A1/A2: C5610_13000.
